Nucleotide metabolism - Novosphingobium ginsenosidimutans
KEGG pathway ngf01232
Organism: Novosphingobium ginsenosidimutans (Prokaryotes > Bacteria > Alphaproteobacteria > Novosphingobium)
The steps and any description are KEGG's general ones. This genome's genes are matched to them by orthology.
Class: Pathway map

Deoxyribonucleotide biosynthesis, ADP/GDP/CDP/UDP => dATP/dGTP/dCTP/dUTP (module M00053, complete in this genome):
Step 1: ADP => dADP. dADP + Thioredoxin disulfide + H2O <=> Thioredoxin + ADP (R02017, EC 1.17.4.1). Catalysed by ribonucleoside-diphosphate reductase alpha chain: FRF71_07620; ribonucleoside-diphosphate reductase beta chain: FRF71_07640.
Step 2: dADP <=> dATP. ATP + dADP <=> ADP + dATP (R01137, EC 2.7.4.6). Catalysed by nucleoside-diphosphate kinase: FRF71_00725.
Step 3: New starting compound: GDP => dGDP. dGDP + Thioredoxin disulfide + H2O <=> GDP + Thioredoxin (R02019, EC 1.17.4.1). Catalysed by ribonucleoside-diphosphate reductase alpha chain: FRF71_07620; ribonucleoside-diphosphate reductase beta chain: FRF71_07640.
Step 4: dGDP <=> dGTP. ATP + dGDP <=> ADP + dGTP (R01857, EC 2.7.4.6). Catalysed by nucleoside-diphosphate kinase: FRF71_00725.
Step 5: New starting compound: CDP => dCDP. dCDP + Thioredoxin disulfide + H2O <=> Thioredoxin + CDP (R02024, EC 1.17.4.1). Catalysed by ribonucleoside-diphosphate reductase alpha chain: FRF71_07620; ribonucleoside-diphosphate reductase beta chain: FRF71_07640.
Step 6: dCDP <=> dCTP. ATP + dCDP <=> ADP + dCTP (R02326, EC 2.7.4.6). Catalysed by nucleoside-diphosphate kinase: FRF71_00725.
Step 7: New starting compound: UDP <=> dUDP. dUDP + Thioredoxin disulfide + H2O <=> Thioredoxin + UDP (R02018, EC 1.17.4.1). Catalysed by ribonucleoside-diphosphate reductase alpha chain: FRF71_07620; ribonucleoside-diphosphate reductase beta chain: FRF71_07640.
Step 8: dUDP <=> dUTP. ATP + dUDP <=> ADP + dUTP (R02331, EC 2.7.4.6). Catalysed by nucleoside-diphosphate kinase: FRF71_00725.

Pyrimidine deoxyribonucleotide biosynthesis, UDP => dTTP (module M00938, complete in this genome):
Step 1: UDP <=> dUDP. Reaction R02018 (FRF71_07620, FRF71_07640), as in step 7 of module M00053.
Step 2: dUDP <=> dUTP. Reaction R02331 (FRF71_00725), as in step 8 of module M00053.
Step 3: dUTP => dUMP. dUTP + H2O <=> dUMP + Diphosphate (R02100, EC 3.6.1.23). Catalysed by dUTP diphosphatase: FRF71_03285.
Step 4: dUMP => dTMP. dUMP + 5,10-Methylenetetrahydrofolate <=> Dihydrofolate + dTMP (R02101, EC 2.1.1.45). Catalysed by thymidylate synthase: FRF71_12500.
Step 5: dTMP => dTDP. ATP + dTMP <=> ADP + dTDP (R02094, EC 2.7.4.9). Catalysed by dTMP kinase: tmk (FRF71_13550).
Step 6: dTDP <=> dTTP. ATP + dTDP <=> ADP + dTTP (R02093, EC 2.7.4.6). Catalysed by nucleoside-diphosphate kinase: FRF71_00725.

Guanine ribonucleotide biosynthesis, IMP => GDP,GTP (module M00050, complete in this genome):
Step 1: IMP => Xanthosine 5'-phosphate. IMP + NAD+ + H2O <=> Xanthosine 5'-phosphate + NADH + H+ (R01130, EC 1.1.1.205). Catalysed by IMP dehydrogenase: guaB (FRF71_10690).
Step 2: Xanthosine 5'-phosphate => GMP. ATP + Xanthosine 5'-phosphate + Ammonia <=> AMP + Diphosphate + GMP (R01230, EC 6.3.5.2). Catalysed by GMP synthase (glutamine-hydrolysing): guaA (FRF71_07490). Alternatively: ATP + Xanthosine 5'-phosphate + L-Glutamine + H2O <=> AMP + Diphosphate + GMP + L-Glutamate (R01231, EC 6.3.5.2). Catalysed by GMP synthase (glutamine-hydrolysing): guaA.
Step 3: GMP <=> GDP. ATP + GMP <=> ADP + GDP (R00332, EC 2.7.4.8). Catalysed by guanylate kinase: FRF71_05625.
Step 4: GDP <=> GTP. ATP + GDP <=> ADP + GTP (R00330, EC 2.7.4.6). Catalysed by nucleoside-diphosphate kinase: FRF71_00725.

Pyrimidine ribonucleotide biosynthesis, UMP => UDP/UTP,CDP/CTP (module M00052, complete in this genome):
Step 1: UMP <=> UDP. ATP + UMP <=> ADP + UDP (R00158, EC 2.7.4.22). Catalysed by uridylate kinase: FRF71_11665.
Step 2: UDP <=> UTP. ATP + UDP <=> ADP + UTP (R00156, EC 2.7.4.6). Catalysed by nucleoside-diphosphate kinase: FRF71_00725.
Step 3: UTP => CTP. ATP + UTP + Ammonia <=> ADP + Orthophosphate + CTP (R00571, EC 6.3.4.2). Catalysed by CTP synthase: FRF71_11870. Alternatively: ATP + UTP + L-Glutamine + H2O <=> ADP + Orthophosphate + CTP + L-Glutamate (R00573, EC 6.3.4.2). Catalysed by CTP synthase: FRF71_11870.
Step 4: CTP <=> CDP. ATP + CDP <=> ADP + CTP (R00570, EC 2.7.4.6). Catalysed by nucleoside-diphosphate kinase: FRF71_00725.

Adenine ribonucleotide biosynthesis, IMP => ADP,ATP (module M00049, complete in this genome):
Step 1: IMP => N6-(1,2-Dicarboxyethyl)-AMP. GTP + IMP + L-Aspartate <=> GDP + Orthophosphate + N6-(1,2-Dicarboxyethyl)-AMP (R01135, EC 6.3.4.4). Catalysed by adenylosuccinate synthase: FRF71_02565.
Step 2: N6-(1,2-Dicarboxyethyl)-AMP => AMP. N6-(1,2-Dicarboxyethyl)-AMP <=> Fumarate + AMP (R01083, EC 4.3.2.2). Catalysed by adenylosuccinate lyase: FRF71_00085.
Step 3: AMP <=> ADP. ATP + AMP <=> 2 ADP (R00127, EC 2.7.4.3). Catalysed by adenylate kinase: FRF71_15115.
Step 4: ADP <=> ATP. ATP + NDP <=> ADP + Nucleoside triphosphate (R00331, EC 2.7.4.6). Catalysed by nucleoside-diphosphate kinase: FRF71_00725.

Adenine ribonucleotide degradation, AMP => Urate (module M00958, partly present):
Step 1: AMP => IMP. Reaction R00181. No gene is listed for this step.
Step 2: IMP => Inosine. IMP + H2O <=> Inosine + Orthophosphate (R01126, EC 3.1.3.5). Catalysed by 5'-nucleotidase: FRF71_07430; 5'/3'-nucleotidase: surE (FRF71_08725).
Step 3: From the substrate of step 1: AMP => Adenosine. AMP + H2O <=> Adenosine + Orthophosphate (R00183, EC 3.1.3.5). Catalysed by 5'-nucleotidase: FRF71_07430; 5'/3'-nucleotidase: surE.
Step 4: Adenosine => Inosine. Adenosine + H2O <=> Inosine + Ammonia (R01560, EC 3.5.4.4). Catalysed by purine-nucleoside/S-methyl-5'-thioadenosine phosphorylase / adenosine deaminase: pgeF (FRF71_06815).
Step 5: Inosine <=> Hypoxanthine. Inosine + Orthophosphate <=> Hypoxanthine + alpha-D-Ribose 1-phosphate (R01863, EC 2.4.2.1). Catalysed by purine-nucleoside/S-methyl-5'-thioadenosine phosphorylase / adenosine deaminase: pgeF.
Step 6: Hypoxanthine => Xanthine. Reaction R01768 or R01769. No gene is listed for this step.
Step 7: Xanthine => Urate. Reaction R02103 or R02107. No gene is listed for this step.

Guanine ribonucleotide degradation, GMP => Urate (module M00959, partly present):
Step 1: GMP => Guanosine. GMP + H2O <=> Guanosine + Orthophosphate (R01227, EC 3.1.3.5). Catalysed by 5'-nucleotidase: FRF71_07430; 5'/3'-nucleotidase: surE.
Step 2: Guanosine <=> Guanine. Guanosine + Orthophosphate <=> Guanine + alpha-D-Ribose 1-phosphate (R02147, EC 2.4.2.1). Catalysed by purine-nucleoside/S-methyl-5'-thioadenosine phosphorylase / adenosine deaminase: pgeF.
Step 3: Guanine => Xanthine. Reaction R01676. No gene is listed for this step.
Step 4: Xanthine => Urate. Reaction R02103 or R02107. No gene is listed for this step.

Further reactions:
- AMP => Adenine. AMP + H2O <=> Adenine + D-Ribose 5-phosphate (R00182, EC 3.2.2.4). Catalysed by AMP nucleosidase: FRF71_10420.
- Adenine => Hypoxanthine. Adenine + H2O <=> Hypoxanthine + Ammonia (R01244, EC 3.5.4.2). Catalysed by adenine deaminase: FRF71_12165.
- dGTP => Deoxyguanosine. dGTP + H2O <=> Deoxyguanosine + Triphosphate (R01856, EC 3.1.5.1). Catalysed by dGTPase: FRF71_14660.
- dGMP => Deoxyguanosine. dGMP + H2O <=> Deoxyguanosine + Orthophosphate (R01968, EC 3.1.3.5). Catalysed by 5'-nucleotidase: FRF71_07430; 5'/3'-nucleotidase: surE.
- dGMP <=> dGDP. ATP + dGMP <=> ADP + dGDP (R02090, EC 2.7.4.8). Catalysed by guanylate kinase: FRF71_05625.
- UMP => Uridine. UMP + H2O <=> Uridine + Orthophosphate (R00963, EC 3.1.3.5). Catalysed by 5'-nucleotidase: FRF71_07430; 5'/3'-nucleotidase: surE.
- CMP => Cytidine. CMP + H2O <=> Cytidine + Orthophosphate (R00511, EC 3.1.3.5). Catalysed by 5'-nucleotidase: FRF71_07430; 5'/3'-nucleotidase: surE.
- CMP <=> CDP. ATP + CMP <=> ADP + CDP (R00512, EC 2.7.4.25). Catalysed by CMP/dCMP kinase: FRF71_10330.
- Cytidine => Uridine. Cytidine + H2O <=> Uridine + Ammonia (R01878, EC 3.5.4.5). Catalysed by cytidine deaminase: FRF71_03680.
- dUMP => dUDP. ATP + dUMP <=> ADP + dUDP (R02098, EC 2.7.4.9). Catalysed by dTMP kinase: tmk.
- dUMP => Deoxyuridine. dUMP + H2O <=> Deoxyuridine + Orthophosphate (R02102, EC 3.1.3.5). Catalysed by 5'-nucleotidase: FRF71_07430; 5'/3'-nucleotidase: surE.
- Deoxyuridine => dUMP. ATP + Deoxyuridine <=> ADP + dUMP (R02099, EC 2.7.1.21). Catalysed by thymidine kinase: FRF71_09945.
- dCMP => Deoxycytidine. dCMP + H2O <=> Deoxycytidine + Orthophosphate (R01664, EC 3.1.3.5). Catalysed by 5'-nucleotidase: FRF71_07430; 5'/3'-nucleotidase: surE.
- dCMP <=> dCDP. ATP + dCMP <=> ADP + dCDP (R01665, EC 2.7.4.25). Catalysed by CMP/dCMP kinase: FRF71_10330.
- Deoxycytidine => Deoxyuridine. Deoxycytidine + H2O <=> Deoxyuridine + Ammonia (R02485, EC 3.5.4.5). Catalysed by cytidine deaminase: FRF71_03680.
- dCTP => dUTP. dCTP + H2O <=> dUTP + Ammonia (R02325, EC 3.5.4.13). Catalysed by dCTP deaminase: FRF71_07690.
- dTMP => Thymidine. dTMP + H2O <=> Thymidine + Orthophosphate (R01569, EC 3.1.3.5). Catalysed by 5'-nucleotidase: FRF71_07430; 5'/3'-nucleotidase: surE.
- Thymidine => dTMP. ATP + Thymidine <=> ADP + dTMP (R01567, EC 2.7.1.21). Catalysed by thymidine kinase: FRF71_09945.
- dTTP => dTMP. dTTP + H2O <=> dTMP + Diphosphate (R11323, EC 3.6.1.9, 3.6.1.-). Catalysed by nucleoside triphosphate diphosphatase: mazG (FRF71_13525); nucleoside triphosphate pyrophosphatase: FRF71_06115, maf (FRF71_11255).
- Adenosine <=> Adenine. Adenosine + Orthophosphate <=> Adenine + alpha-D-Ribose 1-phosphate (R01561, EC 2.4.2.1). Catalysed by purine-nucleoside/S-methyl-5'-thioadenosine phosphorylase / adenosine deaminase: pgeF.
- Xanthosine 5'-phosphate => Xanthosine. Xanthosine 5'-phosphate + H2O <=> Xanthosine + Orthophosphate (R02719, EC 3.1.3.5). Catalysed by 5'-nucleotidase: FRF71_07430; 5'/3'-nucleotidase: surE.
- ATP => AMP. ATP + H2O <=> AMP + Diphosphate (R00087, EC 3.6.1.9). Catalysed by nucleoside triphosphate diphosphatase: mazG.
- GTP => GMP. GTP + H2O <=> GMP + Diphosphate (R00426, EC 3.6.1.9). Catalysed by nucleoside triphosphate diphosphatase: mazG.
- UTP => UMP. UTP + H2O <=> UMP + Diphosphate (R00662, EC 3.6.1.9, 3.6.1.-). Catalysed by nucleoside triphosphate diphosphatase: mazG; nucleoside triphosphate pyrophosphatase: FRF71_06115, maf.
- CTP => CMP. CTP + H2O <=> CMP + Diphosphate (R00515, EC 3.6.1.9, 3.6.1.-). Catalysed by nucleoside triphosphate diphosphatase: mazG; nucleoside triphosphate pyrophosphatase: FRF71_06115, maf.
- XTP => Xanthosine 5'-phosphate. XTP + H2O <=> Xanthosine 5'-phosphate + Diphosphate (R02720, EC 3.6.1.66). Catalysed by XTP/dITP diphosphohydrolase: rdgB (FRF71_13695).
- dIDP <=> dITP. ATP + dIDP <=> ADP + dITP (R03530, EC 2.7.4.6). Catalysed by nucleoside-diphosphate kinase: FRF71_00725.
- dITP => 2'-Deoxyinosine 5'-phosphate. dITP + H2O <=> 2'-Deoxyinosine 5'-phosphate + Diphosphate (R03531, EC 3.6.1.66). Catalysed by XTP/dITP diphosphohydrolase: rdgB.
- 2'-Deoxyinosine 5'-phosphate => Deoxyinosine. 2'-Deoxyinosine 5'-phosphate + H2O <=> Deoxyinosine + Orthophosphate (R12958, EC 3.1.3.5). Catalysed by 5'-nucleotidase: FRF71_07430; 5'/3'-nucleotidase: surE.
- IDP <=> ITP. ATP + IDP <=> ADP + ITP (R00722, EC 2.7.4.6). Catalysed by nucleoside-diphosphate kinase: FRF71_00725.
- dAMP <=> dADP. ATP + dAMP <=> ADP + dADP (R01547, EC 2.7.4.3). Catalysed by adenylate kinase: FRF71_15115.
- dAMP => Deoxyadenosine. dAMP + H2O <=> Deoxyadenosine + Orthophosphate (R02088, EC 3.1.3.5). Catalysed by 5'-nucleotidase: FRF71_07430; 5'/3'-nucleotidase: surE.

Modules complete in this genome:
- Adenine ribonucleotide biosynthesis, IMP => ADP,ATP (M00049)
- Guanine ribonucleotide biosynthesis, IMP => GDP,GTP (M00050)
- Pyrimidine ribonucleotide biosynthesis, UMP => UDP/UTP,CDP/CTP (M00052)
- Deoxyribonucleotide biosynthesis, ADP/GDP/CDP/UDP => dATP/dGTP/dCTP/dUTP (M00053)
- Pyrimidine deoxyribonucleotide biosynthesis, UDP => dTTP (M00938)
